One subsystem of Muricauda_eckloniae (AuReMe/HoloInteract), a genome-scale metabolic model of an organism or community that the file does not name: 3 reactions and 7 genes.
The model file names no subsystems; reactions are grouped by the subsystem or pathway that their identifiers have in BiGG, VMH, KEGG or MetaCyc, so a group may be only a fragment of its pathway.

- pyruvate + a [pyruvate dehydrogenase E2 protein] N6-lipoyl-L-lysine + H+ => a [pyruvate dehydrogenase E2 protein] N6-S-acetyldihydrolipoyl-L-lysine + CO2 in the cytosol. RXN0-1134, encoded by (BSI__Clin_U_DA1__k141_194361_22) or (BSI__Clin_U_DA1__k141_114303_156) or (BSI__Clin_U_DA1__k141_194361_439).
- coenzyme A + a [pyruvate dehydrogenase E2 protein] N6-S-acetyldihydrolipoyl-L-lysine => acetyl-CoA + a [pyruvate dehydrogenase E2 protein] N6-dihydrolipoyl-L-lysine in the cytosol. Dihydrolipoamide S-acetyltransferase, encoded by (BSI__Clin_U_DA1__k141_194361_438) or (BSI__Clin_U_DA1__k141_194361_23).
- a [pyruvate dehydrogenase E2 protein] N6-dihydrolipoyl-L-lysine + NAD+ => a [pyruvate dehydrogenase E2 protein] N6-lipoyl-L-lysine + NADH + H+ in the cytosol. RXN0-1132, encoded by (BSI__Clin_U_DA1__k141_137024_625) or (BSI__Clin_U_DA1__k141_156287_80).

Genes: BSI__Clin_U_DA1__k141_194361_22, BSI__Clin_U_DA1__k141_114303_156, BSI__Clin_U_DA1__k141_194361_439, BSI__Clin_U_DA1__k141_137024_625, BSI__Clin_U_DA1__k141_156287_80, BSI__Clin_U_DA1__k141_194361_438, BSI__Clin_U_DA1__k141_194361_23

Subsystem: superpathway of acetyl-CoA biosynthesis